A KEGG organism pathway
Organism: Photorhabdus laumondii subsp. laumondii DSPV002N (Prokaryotes > Bacteria > Enterobacteria > Photorhabdus)
Genes are placed on KEGG's reference pathway by orthology. The organism may not use every step.
Only part of this genome's gene assignments is listed here.

## Interactions and regulation (reference wiring, genes placed by orthology)
- Key: -> activation, -| inhibition, => induced expression, =| repressed expression, --- binding, -+- dissociation, ..> indirect effect, -/- lost interaction, ... state change.
- A4R40_04575 [iscS] group (A4R40_04575 [iscS], A4R40_15510 [iscS], A4R40_16400 [iscS], A4R40_23185 [iscS]) -> sseA
- A4R40_04575 [iscS] group -> A4R40_07700 [moeB]/A4R40_07805 [moeB]
- A4R40_08975 [tusE] -> mnmA (binding/association)
- A4R40_04575 [iscS] group -> A4R40_19315 [thiI]
- A4R40_19315 [thiI] --- A4R40_02375 [thiF]

## Genes
- mnmA (A4R40_13980): tRNA 2-thiouridine(34) synthase MnmA [K00566; EC 2.8.1.13]
- sseA (A4R40_07730): 3-mercaptopyruvate sulfurtransferase [K01011; EC 2.8.1.1, 2.8.1.2]
- A4R40_02375: molybdopterin-synthase adenylyltransferase MoeB [K03148; EC 2.7.7.73]
- A4R40_19315: tRNA 4-thiouridine(8) synthase ThiI [K03151; EC 2.8.1.4]
- moaE (A4R40_07630): molybdenum cofactor biosynthesis protein MoaE [K03635; EC 2.8.1.12]
- moaC (A4R40_07620): cyclic pyranopterin monophosphate synthase accessory protein [K03637; EC 4.6.1.17]
- moaA (A4R40_07615): cyclic pyranopterin phosphate synthase [K03639; EC 4.1.99.22]
- mogA (A4R40_02820): molybdopterin adenylyltransferase [K03831; EC 2.7.7.75]
- A4R40_04575: cysteine desulfurase IscS [K04487; EC 2.8.1.7]
- A4R40_15510: nitrogen fixation protein NifS [K04487; EC 2.8.1.7]
- A4R40_16400: cysteine desulfurase IscS [K04487; EC 2.8.1.7]
- A4R40_23185: hypothetical protein [K04487; EC 2.8.1.7]
- A4R40_08975: sulfur relay protein TusE [K11179; EC 2.8.1.-]
- A4R40_07700: MccB protein [K21029; EC 2.7.7.80]
- A4R40_07805: molybdopterin-synthase adenylyltransferase MoeB [K21029; EC 2.7.7.80]

This pathway is Sulfur relay system - Photorhabdus laumondii subsp. laumondii DSPV002N.
KEGG pathway plum04122
Class: Genetic Information Processing > Folding, sorting and degradation
